One subsystem of Model Exported from COBRA Toolbox (emilpaulitz/PCM), a genome-scale metabolic model of an organism or community that the file does not name: 18 reactions and 14 genes.

1. phytyl-diphosphate:homogentisate phytyltransferase (decarboxylating), EC 2.5.1.115
   [PR010401] Phytyl_diphosphate + Homogentisate -> CO2, carbon dioxide + Diphosphate, Pyrophosphate + 2-Methyl-6-phytylquinol  (chloroplast)
   Genes: At2g18950
   Rhea 37975, 37976; KEGG R07500; MetaNetX MNXR145202
   Note: Imported from aragem model, gpr from Uniprot

2. S-adenosyl-L-methionine:2-methyl-6-phytyl-1,4-benzoquinol C3-methyltransferase, EC 2.1.1.295
   S-Adenosylmethionine + 2-Methyl-6-phytylquinol <-> Adenosylhomocysteine + H+, proton + 2,3-Dimethyl-5-phytylquinol  (chloroplast)
   Genes: At3g63410
   Rhea 37979, 37980; KEGG R07501; MetaNetX MNXR198492

3. S-adenosyl-L-methionine:2-phytyl-1,4-naphthoquinol C-methyltransferase, EC 2.1.1.329
   S-Adenosylmethionine + Demethylphylloquinol <-> Adenosylhomocysteine + H+, proton + Phylloquinol  (chloroplast)
   Genes: At1g23360
   Rhea 40551, 40552; KEGG R04994; MetaNetX MNXR109275

4. chorismate hydroxymutase, EC 5.4.4.2
   2 H+, proton + Chorismate <-> Isochorismate  (chloroplast)
   Genes: At1g18870 or At1g74710
   Rhea 18985, 18986; KEGG R01717; MetaNetX MNXR100784

5. 2-succinyl-5-enolpyruvyl-6-hydroxy-3-cyclohexene-1-carboxylate synthase, EC 2.2.1.9
   alpha-Ketoglutarate, 2-Oxoglutarate + 2 H+, proton + Isochorismate -> CO2, carbon dioxide + 2-Succinyl-5-enolpyruvyl-6-hydroxy-3-cyclohexene-1-carboxylate  (chloroplast)
   Genes: At1g68890/At1g68900
   Rhea 25593, 25594; KEGG R08165; MetaNetX MNXR146404
   Note: Imported from aragem model, gpr from Uniprot

6. 2-succinyl-6-hydroxy-2,4-cyclohexadiene-1-carboxylate synthase, EC 4.2.99.20
   2-Succinyl-5-enolpyruvyl-6-hydroxy-3-cyclohexene-1-carboxylate -> Pyruvate + H+, proton + (1R,6R)-6-Hydroxy-2-succinylcyclohexa-2,4-diene-1-carboxylate  (chloroplast)
   Genes: At1g68890/At1g68900
   Rhea 25597, 25598; KEGG R08166; MetaNetX MNXR150168
   Note: Imported from aragem model, gpr from Uniprot

7. O-succinylbenzoate:CoA ligase (AMP-forming), EC 6.2.1.26
   Adenosine 5-triphosphate + Coenzyme A + 3 H+, proton + 2-Succinylbenzoate -> Diphosphate, Pyrophosphate + Adenosine 5-monophosphate + 2-Succinylbenzoyl-CoA  (chloroplast)
   Genes: At1g30520
   Rhea 17009, 17010; KEGG R04030; MetaNetX MNXR146487
   Note: Imported from aragem model, gpr from Uniprot

8. 4-(2-carboxyphenyl)-4-oxobutanoyl-CoA dehydratase (cyclizing), EC 4.1.3.36
   2-Succinylbenzoyl-CoA -> H2O, water + 1,4-Dihydroxy-2-naphthoyl-CoA  (chloroplast)
   Genes: GRMZM2G060156_T01.CDS or GRMZM2G060156_T02.CDS
   Rhea 26562, 26563; KEGG R07263; MetaNetX MNXR110946
   Note: Evidence and GPR from Uniprot or BRENDA

9. NADPH:demethylphylloquinone oxidoreductase, EC 1.6.5.12
   Nicotinamide adenine dinucleotide phosphate - reduced + H+, proton + 2-Phytyl-1,4-naphthoquinone <-> Nicotinamide adenine dinucleotide phosphate + Demethylphylloquinol  (chloroplast)
   Genes: At5g08740
   Rhea 47744, 47745; KEGG R11061; MetaNetX MNXR114364

10. S-adenosyl-L-methionine:6-geranylgeranyl-2-methylbenzene-1,4-diol C3-methyltransferase, EC 2.1.1.295
   S-Adenosylmethionine + 6-Geranylgeranyl-2-methylbenzene-1,4-diol <-> Adenosylhomocysteine + H+, proton + 6-Geranylgeranyl-2,3-dimethylbenzene-1,4-diol  (chloroplast)
   Genes: At3g63410
   Rhea 38007, 38008; KEGG R10710; MetaNetX MNXR114029

11. NADH:phylloquinone oxidoreductase, EC 1.6.5.2
   Nicotinamide adenine dinucleotide - reduced + H+, proton + Phylloquinone -> Nicotinamide adenine dinucleotide + Phylloquinol  (chloroplast)
   Rhea 74075, 74076; KEGG R03816; MetaNetX MNXR108448
   Note: Evidence and GPR from Uniprot or BRENDA

12. (1R,6R)-6-hydroxy-2-succinylcyclohexa-2,4-diene-1-carboxylate hydrolyase (2-succinylbenzoate-forming), EC 4.2.1.113
   (1R,6R)-6-Hydroxy-2-succinylcyclohexa-2,4-diene-1-carboxylate -> H2O, water + 2-Succinylbenzoate  (chloroplast)
   Genes: At1g68890/At1g68900
   Rhea 10196, 10197; KEGG R04031; MetaNetX MNXR148517
   Note: Imported from aragem model, gpr from Uniprot

13. gamma-tocopherol lyase (decyclizing), EC 5.5.1.24
   2,3-Dimethyl-5-phytylquinol <-> gamma-Tocopherol  (chloroplast)
   Genes: At4g32770
   Rhea 37983, 37984; KEGG R07502; MetaNetX MNXR146509

14. S-adenosyl-L-methionine:gamma-tocopherol 5-O-methyltransferase, EC 2.1.1.95
   S-Adenosylmethionine + gamma-Tocopherol -> Adenosylhomocysteine + H+, proton + alpha-Tocopherol  (chloroplast)
   Genes: At1g64970
   Rhea 24012, 24013; KEGG R07236; MetaNetX MNXR146572
   Note: Imported from aragem model, gpr from Uniprot

15. delta-tocopherol lyase (decyclizing), EC 5.5.1.24
   2-Methyl-6-phytylquinol <-> delta-Tocopherol  (chloroplast)
   Genes: At4g32770
   Rhea 37987, 37988; KEGG R07503; MetaNetX MNXR195590

16. S-adenosyl-L-methionine:delta-tocopherol 5-O-methyltransferase, EC 2.1.1.95
   S-Adenosylmethionine + delta-Tocopherol -> Adenosylhomocysteine + H+, proton + beta-Tocopherol  (chloroplast)
   Genes: At1g64970
   Rhea 37991, 37992; KEGG R07504; MetaNetX MNXR188926
   Note: Imported from aragem model, gpr from Uniprot

17. geranylgeranyl-diphosphate:homogentisate geranylgeranyltransferase, EC 2.5.1.116
   Geranylgeranyl_diphosphate + Homogentisate -> CO2, carbon dioxide + Diphosphate, Pyrophosphate + 6-Geranylgeranyl-2-methylbenzene-1,4-diol  (chloroplast)
   Genes: Os06g0646900
   Rhea 38003, 38004; KEGG R10708; MetaNetX MNXR114027
   Note: Imported from aragem model, gpr from Uniprot

18. phytyl-diphosphate:2-carboxy-1,4-naphthoquinone phytyltransferase, EC 2.5.1.130
   [PR010401] Phytyl_diphosphate + 2-Carboxy-1,4-naphthoquinone -> CO2, carbon dioxide + Diphosphate, Pyrophosphate + 2-Phytyl-1,4-naphthoquinone  (chloroplast)
   Genes: At1g60600
   Rhea 47740, 47741; KEGG R12255; MetaNetX MNXR121957
   Note: Evidence and GPR from Uniprot or BRENDA

Subsystem: Ubiquinone and other terpenoid-quinone biosynthesis